# Metabolic pathways - Blastomonas sp. RAC04 (part 5 of 9)
KEGG pathway blas01100
Organism: Blastomonas sp. RAC04 (Prokaryotes > Bacteria > Alphaproteobacteria > Blastomonas)
Genes are placed on KEGG's reference pathway by orthology. The organism may not use every step.

PreQ1 biosynthesis, GTP => 7-Aminomethyl-7-deazaguanine (module M00988, partly present)
Step 7: 7-Carboxy-7-carbaguanine <=> 7-Cyano-7-carbaguanine. 2 ATP + Ammonia + 7-Carboxy-7-carbaguanine <=> 2 AMP + 2 Diphosphate + 7-Cyano-7-carbaguanine (R09978, EC 6.3.4.20). Catalysed by 7-cyano-7-deazaguanine synthase: queC (BSY18_422).
Step 8: 7-Cyano-7-carbaguanine <=> 7-Aminomethyl-7-carbaguanine. 7-Aminomethyl-7-carbaguanine + 2 NADP+ <=> 7-Cyano-7-carbaguanine + 2 NADPH + 2 H+ (R07605, EC 1.7.1.13). Catalysed by 7-cyano-7-deazaguanine reductase: queF (BSY18_1170).

De novo pyrimidine biosynthesis, glutamine (+ PRPP) => UMP (module M00051, partly present)
Step 1: L-Glutamine <=> Carbamoyl phosphate. 2 ATP + L-Glutamine + HCO3- + H2O <=> 2 ADP + Orthophosphate + L-Glutamate + Carbamoyl phosphate (R00575, EC 6.3.5.5). Catalysed by carbamoyl-phosphate synthase large subunit: carB (BSY18_569); carbamoyl-phosphate synthase small subunit: carA (BSY18_567).
Step 2: Carbamoyl phosphate <=> N-Carbamoyl-L-aspartate. Carbamoyl phosphate + L-Aspartate <=> Orthophosphate + N-Carbamoyl-L-aspartate (R01397, EC 2.1.3.2). Catalysed by aspartate carbamoyltransferase catalytic subunit: pyrB (BSY18_1271).
Step 3: N-Carbamoyl-L-aspartate <=> (S)-Dihydroorotate. (S)-Dihydroorotate + H2O <=> N-Carbamoyl-L-aspartate (R01993, EC 3.5.2.3). Catalysed by dihydroorotase: BSY18_1272, pyrC (BSY18_2268).
Step 4: (S)-Dihydroorotate <=> Orotate. (S)-Dihydroorotate + Quinone <=> Orotate + Hydroquinone (R01868, EC 1.3.5.2). Catalysed by dihydroorotate dehydrogenase: pyrD (BSY18_3149).
Step 5: Orotate + 5-Phospho-alpha-D-ribose 1-diphosphate <=> Orotidine 5'-phosphate. Orotidine 5'-phosphate + Diphosphate <=> Orotate + 5-Phospho-alpha-D-ribose 1-diphosphate (R01870, EC 2.4.2.10). Catalysed by orotate phosphoribosyltransferase: pyrE (BSY18_521).
Step 6: Orotidine 5'-phosphate <=> UMP. Orotidine 5'-phosphate <=> UMP + CO2 (R00965, EC 4.1.1.23). Catalysed by orotidine-5'-phosphate decarboxylase: pyrF (BSY18_3310).

Ubiquinone biosynthesis, prokaryotes, chorismate (+ polyprenyl-PP) => ubiquinol (module M00117, partly present)
Step 1: Chorismate <=> 4-Hydroxybenzoate. Reaction R01302. No gene is listed for this step.
Step 2: 4-Hydroxybenzoate + all-trans-Polyprenyl diphosphate <=> 4-Hydroxy-3-polyprenylbenzoate. all-trans-Polyprenyl diphosphate + 4-Hydroxybenzoate <=> 4-Hydroxy-3-polyprenylbenzoate + Diphosphate (R05000, EC 2.5.1.39). Catalysed by 4-hydroxybenzoate polyprenyltransferase: ubiA (BSY18_2362).
Step 3: 4-Hydroxy-3-polyprenylbenzoate <=> 2-Polyprenylphenol. Reaction R04985. No gene is listed for this step.
Step 4: 2-Polyprenylphenol <=> 2-Polyprenyl-6-hydroxyphenol. Reaction R08768. No gene is listed for this step.
Step 5: 2-Polyprenyl-6-hydroxyphenol <=> 2-Polyprenyl-6-methoxyphenol. 2-Polyprenyl-6-hydroxyphenol + S-Adenosyl-L-methionine <=> 2-Polyprenyl-6-methoxyphenol + S-Adenosyl-L-homocysteine (R08769, EC 2.1.1.222). Catalysed by 2-polyprenyl-6-hydroxyphenyl methylase / 3-demethylubiquinone-9 3-methyltransferase: ubiG (BSY18_2219).
Step 6: 2-Polyprenyl-6-methoxyphenol <=> 2-Methoxy-6-all-trans-polyprenyl-1,4-benzoquinol. 2-Polyprenyl-6-methoxyphenol + Oxygen <=> 2-Methoxy-6-all-trans-polyprenyl-1,4-benzoquinol + H2O (R12658, EC 1.14.13.-). Catalysed by 2-octaprenyl-6-methoxyphenol hydroxylase: BSY18_3363.
Step 7: 2-Methoxy-6-all-trans-polyprenyl-1,4-benzoquinol <=> 5-Methoxy-2-methyl-3-(all-trans-polyprenyl)benzene-1,4-diol. S-Adenosyl-L-methionine + 2-Methoxy-6-all-trans-polyprenyl-1,4-benzoquinol <=> S-Adenosyl-L-homocysteine + 5-Methoxy-2-methyl-3-(all-trans-polyprenyl)benzene-1,4-diol (R09737, EC 2.1.1.201). Catalysed by demethylmenaquinone methyltransferase / 2-methoxy-6-polyprenyl-1,4-benzoquinol methylase: BSY18_3274.
Step 8: 5-Methoxy-2-methyl-3-(all-trans-polyprenyl)benzene-1,4-diol <=> 3-Demethylubiquinol. 5-Methoxy-2-methyl-3-(all-trans-polyprenyl)benzene-1,4-diol + Reduced acceptor + Oxygen <=> 3-Demethylubiquinol + Acceptor + H2O (R12067, EC 1.14.99.60). Catalysed by 3-demethoxyubiquinol 3-hydroxylase: BSY18_403.
Step 9: 3-Demethylubiquinol <=> Ubiquinol. S-Adenosyl-L-methionine + 3-Demethylubiquinol <=> S-Adenosyl-L-homocysteine + Ubiquinol (R12657, EC 2.1.1.64). Catalysed by 2-polyprenyl-6-hydroxyphenyl methylase / 3-demethylubiquinone-9 3-methyltransferase: ubiG.

F420 biosynthesis, archaea (module M00378, partly present)
Step 1: 5-Amino-6-(1-D-ribitylamino)uracil <=> 5-Amino-5-(4-hydroxybenzyl)-6-(D-ribitylimino)-5,6-dihydrouracil. 5-Amino-6-(1-D-ribitylamino)uracil + L-Tyrosine + S-Adenosyl-L-methionine <=> 5-Amino-5-(4-hydroxybenzyl)-6-(D-ribitylimino)-5,6-dihydrouracil + Iminoglycine + L-Methionine + 5'-Deoxyadenosine (R12161, EC 2.5.1.147). Catalysed by FO synthase: cofG (BSY18_2471).
Step 2: 5-Amino-5-(4-hydroxybenzyl)-6-(D-ribitylimino)-5,6-dihydrouracil <=> 7,8-Didemethyl-8-hydroxy-5-deazariboflavin. 5-Amino-5-(4-hydroxybenzyl)-6-(D-ribitylimino)-5,6-dihydrouracil + S-Adenosyl-L-methionine <=> 7,8-Didemethyl-8-hydroxy-5-deazariboflavin + Ammonia + L-Methionine + 5'-Deoxyadenosine (R12162, EC 4.3.1.32). Catalysed by FO synthase: cofG.
Step 3: New starting compound: (2S)-2-Phospholactate <=> (2S)-Lactyl-2-diphospho-5'-guanosine. (2S)-2-Phospholactate + GTP <=> (2S)-Lactyl-2-diphospho-5'-guanosine + Diphosphate (R09397, EC 2.7.7.68). Catalysed by 2-phospho-L-lactate/phosphoenolpyruvate guanylyltransferase: BSY18_2467.
Step 4: (2S)-Lactyl-2-diphospho-5'-guanosine + 7,8-Didemethyl-8-hydroxy-5-deazariboflavin <=> Coenzyme F420-0. 7,8-Didemethyl-8-hydroxy-5-deazariboflavin + (2S)-Lactyl-2-diphospho-5'-guanosine <=> Coenzyme F420-0 + GMP (R09398, EC 2.7.8.28). Catalysed by LPPG:FO 2-phospho-L-lactate transferase: cofD (BSY18_2468).
Step 5: Coenzyme F420-0 <=> Coenzyme F420-1. Coenzyme F420-0 + GTP + L-Glutamate <=> Coenzyme F420-1 + GDP + Orthophosphate (R09399, EC 6.3.2.31). Catalysed by coenzyme F420-0:L-glutamate ligase / coenzyme F420-1:gamma-L-glutamate ligase: cofE (BSY18_2469).
Step 6: Coenzyme F420-1 <=> Coenzyme F420. Coenzyme F420-1 + GTP + L-Glutamate <=> Coenzyme F420 + GDP + Orthophosphate (R09400, EC 6.3.2.34). Catalysed by coenzyme F420-0:L-glutamate ligase / coenzyme F420-1:gamma-L-glutamate ligase: cofE.

Siroheme biosynthesis, glutamyl-tRNA => siroheme (module M00846, partly present)
Step 1: L-Glutamyl-tRNA(Glu) <=> (S)-4-Amino-5-oxopentanoate. Reaction R04109. No gene is listed for this step.
Step 2: (S)-4-Amino-5-oxopentanoate <=> 5-Aminolevulinate. Reaction R02272. No gene is listed for this step.
Step 3: 5-Aminolevulinate <=> Porphobilinogen. Reaction R00036 (BSY18_1645), as in step 4 of module M00121.
Step 4: Porphobilinogen <=> Hydroxymethylbilane. Reaction R00084 (hemC), as in step 5 of module M00121.
Step 5: Hydroxymethylbilane <=> Uroporphyrinogen III. Reaction R03165 (BSY18_3037), as in step 6 of module M00121.
Step 6: Uroporphyrinogen III <=> Precorrin 2. 2 S-Adenosyl-L-methionine + Uroporphyrinogen III <=> 2 S-Adenosyl-L-homocysteine + Precorrin 2 (R03194, EC 2.1.1.107). Catalysed by uroporphyrin-III C-methyltransferase / precorrin-2 dehydrogenase / sirohydrochlorin ferrochelatase: BSY18_1149; uroporphyrin-III C-methyltransferase: cobA (BSY18_2200), cobA (BSY18_4016).
Step 7: Precorrin 2 <=> Sirohydrochlorin. Precorrin 2 + NAD+ <=> Sirohydrochlorin + NADH + H+ (R03947, EC 1.3.1.76). Catalysed by uroporphyrin-III C-methyltransferase / precorrin-2 dehydrogenase / sirohydrochlorin ferrochelatase: BSY18_1149.
Step 8: Sirohydrochlorin <=> Siroheme. Siroheme + 2 H+ <=> Fe2+ + Sirohydrochlorin (R02864, EC 4.99.1.4). Catalysed by uroporphyrin-III C-methyltransferase / precorrin-2 dehydrogenase / sirohydrochlorin ferrochelatase: BSY18_1149.

Phenylacetate degradation, phenylaxetate => acetyl-CoA/succinyl-CoA (module M00878, partly present)
Step 1: Phenylacetic acid <=> Phenylacetyl-CoA. ATP + Phenylacetic acid + CoA <=> AMP + Diphosphate + Phenylacetyl-CoA (R02539, EC 6.2.1.30). Catalysed by phenylacetate-CoA ligase: BSY18_3086.
Step 2: Phenylacetyl-CoA <=> 2-(1,2-Epoxy-1,2-dihydrophenyl)acetyl-CoA. Reaction R09838. No gene is listed for this step.
Step 3: 2-(1,2-Epoxy-1,2-dihydrophenyl)acetyl-CoA <=> 2-Oxepin-2(3H)-ylideneacetyl-CoA (R09837, EC 5.3.3.18). Catalysed by 2-(1,2-epoxy-1,2-dihydrophenyl)acetyl-CoA isomerase: BSY18_1007, BSY18_3653.
Step 4: 2-Oxepin-2(3H)-ylideneacetyl-CoA <=> 3-Oxo-5,6-dehydrosuberyl-CoA semialdehyde. Reaction R09836. No gene is listed for this step.
Step 5: 3-Oxo-5,6-dehydrosuberyl-CoA semialdehyde <=> 3-Oxo-5,6-dehydrosuberyl-CoA. Reaction R09820. No gene is listed for this step.
Step 6: 3-Oxo-5,6-dehydrosuberyl-CoA <=> 5-Carboxy-2-pentenoyl-CoA. 3-Oxo-5,6-dehydrosuberyl-CoA + CoA <=> 5-Carboxy-2-pentenoyl-CoA + Acetyl-CoA (R09839, EC 2.3.1.223). Catalysed by 2-(1,2-epoxy-1,2-dihydrophenyl)acetyl-CoA isomerase: BSY18_1007, BSY18_3653.
Step 7: 5-Carboxy-2-pentenoyl-CoA <=> (3S)-3-Hydroxyadipyl-CoA. 5-Carboxy-2-pentenoyl-CoA + H2O <=> (3S)-3-Hydroxyadipyl-CoA (R06942, EC 4.2.1.17). Catalysed by enoyl-CoA hydratase: BSY18_1484; 3-hydroxyacyl-CoA dehydrogenase / enoyl-CoA hydratase / 3-hydroxybutyryl-CoA epimerase: BSY18_2427.
Step 8: (3S)-3-Hydroxyadipyl-CoA <=> 3-Oxoadipyl-CoA. (3S)-3-Hydroxyadipyl-CoA + NAD+ <=> 3-Oxoadipyl-CoA + NADH + H+ (R06941, EC 1.1.1.157, 1.1.1.35). Catalysed by 3-hydroxybutyryl-CoA dehydrogenase: BSY18_1575; 3-hydroxyacyl-CoA dehydrogenase / enoyl-CoA hydratase / 3-hydroxybutyryl-CoA epimerase: BSY18_2427.
Step 9: 3-Oxoadipyl-CoA <=> Succinyl-CoA. Succinyl-CoA + Acetyl-CoA <=> CoA + 3-Oxoadipyl-CoA (R00829, EC 2.3.1.16). Catalysed by acetyl-CoA acyltransferase: BSY18_1521, BSY18_915.

Thiamine biosynthesis, prokaryotes, AIR (+ DXP/tyrosine) => TMP/TPP (module M00127, partly present)
Step 1: Sulfur-carrier protein <=> Adenylyl-[sulfur-carrier protein]. Reaction R07459. No gene is listed for this step.
Step 2: Adenylyl-[sulfur-carrier protein] <=> Thiocarboxy-[sulfur-carrier protein]. Reaction R07461. No gene is listed for this step.
Step 3: New starting compound: L-Tyrosine <=> Iminoglycine. Reaction R10246. No gene is listed for this step.
Step 4: 1-Deoxy-D-xylulose 5-phosphate + Iminoglycine + Thiocarboxy-[sulfur-carrier protein] <=> 2-[(2R,5Z)-2-Carboxy-4-methylthiazol-5(2H)-ylidene]ethyl phosphate. 1-Deoxy-D-xylulose 5-phosphate + Iminoglycine + Thiocarboxy-[sulfur-carrier protein] <=> 2-[(2R,5Z)-2-Carboxy-4-methylthiazol-5(2H)-ylidene]ethyl phosphate + Sulfur-carrier protein + 2 H2O (R10247, EC 2.8.1.10). Catalysed by thiazole synthase: thiS (BSY18_3001).
Step 5: 2-[(2R,5Z)-2-Carboxy-4-methylthiazol-5(2H)-ylidene]ethyl phosphate <=> 2-(2-Carboxy-4-methylthiazol-5-yl)ethyl phosphate. Reaction R09977. No gene is listed for this step.
Step 6: New starting compound: Aminoimidazole ribotide <=> 4-Amino-2-methyl-5-(phosphooxymethyl)pyrimidine. Aminoimidazole ribotide + S-Adenosyl-L-methionine <=> 4-Amino-2-methyl-5-(phosphooxymethyl)pyrimidine + 5'-Deoxyadenosine + L-Methionine + Formate + CO (R03472, EC 4.1.99.17). Catalysed by phosphomethylpyrimidine synthase: thiC (BSY18_2305).
Step 7: 4-Amino-2-methyl-5-(phosphooxymethyl)pyrimidine <=> 4-Amino-5-hydroxymethyl-2-methylpyrimidine diphosphate. ATP + 4-Amino-2-methyl-5-(phosphooxymethyl)pyrimidine <=> ADP + 4-Amino-5-hydroxymethyl-2-methylpyrimidine diphosphate (R04509, EC 2.7.4.7). Catalysed by hydroxymethylpyrimidine/phosphomethylpyrimidine kinase: thiD (BSY18_263).
Step 8: 4-Amino-5-hydroxymethyl-2-methylpyrimidine diphosphate + 2-(2-Carboxy-4-methylthiazol-5-yl)ethyl phosphate <=> Thiamin monophosphate. 4-Amino-5-hydroxymethyl-2-methylpyrimidine diphosphate + 2-(2-Carboxy-4-methylthiazol-5-yl)ethyl phosphate <=> Thiamin monophosphate + Diphosphate + CO2 (R10712, EC 2.5.1.3). Catalysed by thiamine-phosphate pyrophosphorylase: BSY18_2177, thiE (BSY18_859).
Step 9: Thiamin monophosphate <=> Thiamin diphosphate. ATP + Thiamin monophosphate <=> ADP + Thiamin diphosphate (R00617, EC 2.7.4.16). Catalysed by thiamine-monophosphate kinase: thiL (BSY18_1463).

Pyridoxal phosphate biosynthesis, erythrose-4P => pyridoxal-P (module M00124, partly present)
Step 1: D-Erythrose 4-phosphate <=> 4-Phospho-D-erythronate. Reaction R01825. No gene is listed for this step.
Step 2: 4-Phospho-D-erythronate <=> 2-Oxo-3-hydroxy-4-phosphobutanoate. Reaction R04210. No gene is listed for this step.
Step 3: 2-Oxo-3-hydroxy-4-phosphobutanoate <=> O-Phospho-4-hydroxy-L-threonine. O-Phospho-4-hydroxy-L-threonine + 2-Oxoglutarate <=> 2-Oxo-3-hydroxy-4-phosphobutanoate + L-Glutamate (R05085, EC 2.6.1.52). Catalysed by phosphoserine aminotransferase: BSY18_233.
Step 4: O-Phospho-4-hydroxy-L-threonine <=> 2-Amino-3-oxo-4-phosphonooxybutyrate. O-Phospho-4-hydroxy-L-threonine + NAD+ <=> 2-Amino-3-oxo-4-phosphonooxybutyrate + NADH + H+ (R05681, EC 1.1.1.262). Catalysed by 4-hydroxythreonine-4-phosphate dehydrogenase: pdxA (BSY18_689).
Step 5: 2-Amino-3-oxo-4-phosphonooxybutyrate <=> 3-Amino-2-oxopropyl phosphate. 2-Amino-3-oxo-4-phosphonooxybutyrate <=> 3-Amino-2-oxopropyl phosphate + CO2 (R07406, EC 1.1.1.262). Catalysed by 4-hydroxythreonine-4-phosphate dehydrogenase: pdxA.
Step 6: 3-Amino-2-oxopropyl phosphate <=> Pyridoxine phosphate. 3-Amino-2-oxopropyl phosphate + 1-Deoxy-D-xylulose 5-phosphate <=> Pyridoxine phosphate + Orthophosphate + 2 H2O (R05838, EC 2.6.99.2). Catalysed by pyridoxine 5-phosphate synthase: pdxJ (BSY18_519).
Step 7: Pyridoxine phosphate <=> Pyridoxal phosphate. Pyridoxine phosphate + Oxygen <=> Hydrogen peroxide + Pyridoxal phosphate (R00278, EC 1.4.3.5). Catalysed by pyridoxamine 5'-phosphate oxidase: BSY18_1083, pdxH (BSY18_374).

NAD biosynthesis, tryptophan => quinolinate => NAD (module M00912, partly present)
Step 1: L-Tryptophan <=> L-Formylkynurenine. L-Tryptophan + Oxygen <=> L-Formylkynurenine (R00678, EC 1.13.11.11). Catalysed by tryptophan 2,3-dioxygenase: BSY18_2363.
Step 2: L-Formylkynurenine <=> L-Kynurenine. Reaction R01959. No gene is listed for this step.
Step 3: L-Kynurenine <=> 3-Hydroxy-L-kynurenine. Reaction R01960. No gene is listed for this step.
Step 4: 3-Hydroxy-L-kynurenine <=> 3-Hydroxyanthranilate. 3-Hydroxy-L-kynurenine + H2O <=> 3-Hydroxyanthranilate + L-Alanine (R02668, EC 3.7.1.3). Catalysed by kynureninase: kynU (BSY18_1863).
Step 5: 3-Hydroxyanthranilate <=> 2-Amino-3-carboxymuconate semialdehyde. Reaction R02665. No gene is listed for this step.
Step 6: 2-Amino-3-carboxymuconate semialdehyde <=> Quinolinate. Quinolinate + H2O <=> 2-Amino-3-carboxymuconate semialdehyde (R04293). Non-enzymatic.
Step 7: Quinolinate <=> Nicotinate D-ribonucleotide. Reaction R03348 (BSY18_3648, nadC), as in step 3 of module M00115.
Step 8: Nicotinate D-ribonucleotide <=> Deamino-NAD+. Reaction R03005 (nadD, BSY18_409), as in step 4 of module M00115.
Step 9: Deamino-NAD+ <=> NAD+. Reaction R00189 (nadE), as in step 5 of module M00115.

Methylcitrate cycle (module M00982, partly present)
Step 1: Oxaloacetate + Propanoyl-CoA <=> 2-Methylcitrate. Reaction R00931. No gene is listed for this step.
Step 2: 2-Methylcitrate <=> 2-Methyl-trans-aconitate. Reaction R11263. No gene is listed for this step.
Step 3: 2-Methyl-trans-aconitate <=> (Z)-But-2-ene-1,2,3-tricarboxylate. Reaction R11264. No gene is listed for this step.
Step 4: (Z)-But-2-ene-1,2,3-tricarboxylate <=> (2S,3R)-3-Hydroxybutane-1,2,3-tricarboxylate. (2S,3R)-3-Hydroxybutane-1,2,3-tricarboxylate <=> (Z)-But-2-ene-1,2,3-tricarboxylate + H2O (R04425, EC 4.2.1.99). Catalysed by aconitate hydratase A / 2-methylisocitrate dehydratase: acnA.
Step 5: (2S,3R)-3-Hydroxybutane-1,2,3-tricarboxylate <=> Succinate. (2S,3R)-3-Hydroxybutane-1,2,3-tricarboxylate <=> Pyruvate + Succinate (R00409, EC 4.1.3.30). Catalysed by isocitrate/methylisocitrate lyase: BSY18_2299.
Step 6: Succinate <=> Fumarate. Reaction R02164 (sdhA, BSY18_119, sdhC, sdhD), as in step 8 of module M00009.
Step 7: Fumarate <=> (S)-Malate. Reaction R01082 (BSY18_2059, fumC), as in step 9 of module M00009.
Step 8: (S)-Malate <=> Oxaloacetate. Reaction R00342 (mdh), as in step 10 of module M00009.

Tyrosine degradation, tyrosine => homogentisate (module M00044, partly present)
Step 1: L-Tyrosine <=> 3-(4-Hydroxyphenyl)pyruvate. L-Tyrosine + 2-Oxoglutarate <=> 3-(4-Hydroxyphenyl)pyruvate + L-Glutamate (R00734, EC 2.6.1.1, 2.6.1.57, 2.6.1.9). Catalysed by aspartate aminotransferase: BSY18_667; histidinol-phosphate aminotransferase: hisC; aromatic-amino-acid transaminase: BSY18_2373.
Step 2: 3-(4-Hydroxyphenyl)pyruvate <=> Homogentisate. 3-(4-Hydroxyphenyl)pyruvate + Oxygen <=> Homogentisate + CO2 (R02521, EC 1.13.11.27). Catalysed by 4-hydroxyphenylpyruvate dioxygenase: hppD (BSY18_1045).
Step 3: Homogentisate <=> 4-Maleylacetoacetate. Reaction R02519. No gene is listed for this step.
Step 4: 4-Maleylacetoacetate <=> 4-Fumarylacetoacetate (R03181, EC 5.2.1.2). Catalysed by maleylacetoacetate isomerase: maiA (BSY18_3952), maiA (BSY18_942).
Step 5: 4-Fumarylacetoacetate <=> Acetoacetate + Fumarate. Acetoacetate + Fumarate <=> 4-Fumarylacetoacetate + H2O (R01364, EC 3.7.1.2). Catalysed by fumarylacetoacetate (FAA) hydrolase: BSY18_3505, BSY18_3964, BSY18_945.

Pantothenate biosynthesis, valine/L-aspartate => pantothenate (module M00119, partly present)
Step 1: L-Valine <=> 3-Methyl-2-oxobutanoic acid. Reaction R01214 (ilvE), as in step 5 of module M00019.
Step 2: 3-Methyl-2-oxobutanoic acid <=> 2-Dehydropantoate. 5,10-Methylenetetrahydrofolate + 3-Methyl-2-oxobutanoic acid + H2O <=> Tetrahydrofolate + 2-Dehydropantoate (R01226, EC 2.1.2.11). Catalysed by 3-methyl-2-oxobutanoate hydroxymethyltransferase: panB (BSY18_1182).
Step 3: 2-Dehydropantoate <=> (R)-Pantoate. (R)-Pantoate + NADP+ <=> 2-Dehydropantoate + NADPH + H+ (R02472, EC 1.1.1.169). Catalysed by 2-dehydropantoate 2-reductase: BSY18_3473, BSY18_3532.
Step 4: New starting compound: L-Aspartate <=> beta-Alanine. Reaction R00489. No gene is listed for this step.
Step 5: (R)-Pantoate + beta-Alanine <=> Pantothenate. ATP + (R)-Pantoate + beta-Alanine <=> AMP + Diphosphate + Pantothenate (R02473, EC 6.3.2.1). Catalysed by pantoate--beta-alanine ligase: panC (BSY18_1659).

Assimilatory sulfate reduction, sulfate => H2S (module M00176, partly present)
Step 1: Sulfate <=> Adenylyl sulfate. ATP + Sulfate <=> Diphosphate + Adenylyl sulfate (R00529, EC 2.7.7.4). Catalysed by bifunctional enzyme CysN/CysC: cysC (BSY18_1334); sulfate adenylyltransferase subunit 2: cysD (BSY18_1333).
Step 2: Adenylyl sulfate <=> 3'-Phosphoadenylyl sulfate. ATP + Adenylyl sulfate <=> ADP + 3'-Phosphoadenylyl sulfate (R00509, EC 2.7.1.25). Catalysed by bifunctional enzyme CysN/CysC: cysC.
Step 3: 3'-Phosphoadenylyl sulfate <=> Sulfite. Thioredoxin + 3'-Phosphoadenylyl sulfate <=> Thioredoxin disulfide + Sulfite + Adenosine 3',5'-bisphosphate (R02021, EC 1.8.4.8). Catalysed by phosphoadenosine phosphosulfate reductase: BSY18_2205.
Step 4: Sulfite <=> Hydrogen sulfide. Hydrogen sulfide + 3 NADP+ + 3 H2O <=> Sulfite + 3 NADPH + 3 H+ (R00858, EC 1.8.1.2). Catalysed by sulfite reductase (NADPH) hemoprotein beta-component: BSY18_2203.

Galacturonate degradation, bacteria, galacturonate => pyruvate + glyceraldehyde-3P (module M00631, partly present)
Step 1: D-Galacturonate <=> D-Tagaturonate (R01983, EC 5.3.1.12). Catalysed by glucuronate isomerase: BSY18_154.
Step 2: D-Tagaturonate <=> D-Altronate. Reaction R02555. No gene is listed for this step.
Step 3: D-Altronate <=> 2-Dehydro-3-deoxy-D-gluconate. D-Altronate <=> 2-Dehydro-3-deoxy-D-gluconate + H2O (R01540, EC 4.2.1.7). Catalysed by altronate hydrolase: BSY18_1812.
Step 4: 2-Dehydro-3-deoxy-D-gluconate <=> 2-Dehydro-3-deoxy-6-phospho-D-gluconate. Reaction R01541 (BSY18_3301), as in step 4 of module M00061.
Step 5: 2-Dehydro-3-deoxy-6-phospho-D-gluconate <=> Pyruvate + D-Glyceraldehyde 3-phosphate. Reaction R05605 (eda), as in step 5 of module M00061.

Ketone body biosynthesis, acetyl-CoA => acetoacetate/3-hydroxybutyrate/acetone (module M00088, partly present)
Step 1: Acetyl-CoA <=> Acetoacetyl-CoA. Reaction R00238 (BSY18_1014, BSY18_1183, BSY18_1521, BSY18_1650, BSY18_2327, BSY18_2426, BSY18_3597, BSY18_820, BSY18_915), as in step 28 of module M00087.
Step 2: Acetoacetyl-CoA + Acetyl-CoA <=> (S)-3-Hydroxy-3-methylglutaryl-CoA. Reaction R01978. No gene is listed for this step.
Step 3: (S)-3-Hydroxy-3-methylglutaryl-CoA <=> Acetoacetate + Acetyl-CoA. Reaction R01360 (BSY18_2247, BSY18_3117), as in step 8 of module M00036.
Step 4: Acetoacetate <=> (R)-3-Hydroxybutanoate. (R)-3-Hydroxybutanoate + NAD+ <=> Acetoacetate + NADH + H+ (R01361, EC 1.1.1.30). Catalysed by 3-hydroxybutyrate dehydrogenase: BSY18_3379.
Step 5: From the product of step 3: Acetoacetate <=> Acetone. Acetoacetate <=> Acetone + CO2 (R01366, EC 4.1.1.4). Catalysed by acetoacetate decarboxylase: BSY18_3376, BSY18_3377.

C4-dicarboxylic acid cycle, phosphoenolpyruvate carboxykinase type (module M00170, partly present)
Step 1: Phosphoenolpyruvate <=> Oxaloacetate. Orthophosphate + Oxaloacetate <=> H2O + Phosphoenolpyruvate + CO2 (R00345, EC 4.1.1.31). Catalysed by phosphoenolpyruvate carboxylase: BSY18_1811.
Step 2: Oxaloacetate <=> L-Aspartate. L-Aspartate + 2-Oxoglutarate <=> Oxaloacetate + L-Glutamate (R00355, EC 2.6.1.1). Catalysed by aspartate aminotransferase: BSY18_667.
Step 3: L-Aspartate <=> Oxaloacetate. Reaction R00355 (BSY18_667), as in step 2 of module M00170.
Step 4: Oxaloacetate <=> Phosphoenolpyruvate. Reaction R00341 (pckA), as in step 1 of module M00003.

Isoleucine biosynthesis, pyruvate => 2-oxobutanoate (module M00535, partly present)
Step 1: Pyruvate <=> (R)-2-Methylmalate. Reaction R07399. No gene is listed for this step.
Step 2: (R)-2-Methylmalate <=> 2-Methylmaleate. (R)-2-Methylmalate <=> 2-Methylmaleate + H2O (R03896, EC 4.2.1.35). Catalysed by 3-isopropylmalate/(R)-2-methylmalate dehydratase large subunit: leuC, BSY18_3115; 3-isopropylmalate/(R)-2-methylmalate dehydratase small subunit: leuD.
Step 3: 2-Methylmaleate <=> D-erythro-3-Methylmalate. 2-Methylmaleate + H2O <=> D-erythro-3-Methylmalate (R03898, EC 4.2.1.35). Catalysed by 3-isopropylmalate/(R)-2-methylmalate dehydratase large subunit: leuC, BSY18_3115; 3-isopropylmalate/(R)-2-methylmalate dehydratase small subunit: leuD.
Step 4: D-erythro-3-Methylmalate <=> 2-Oxobutanoate. 2-Oxobutanoate + CO2 + NADH + H+ <=> D-erythro-3-Methylmalate + NAD+ (R00994, EC 1.1.1.85). Catalysed by 3-isopropylmalate dehydrogenase: leuB.

Arginine succinyltransferase pathway, arginine => glutamate (module M00879, partly present)
Step 1: L-Arginine <=> N2-Succinyl-L-arginine. Succinyl-CoA + L-Arginine <=> CoA + N2-Succinyl-L-arginine (R00832, EC 2.3.1.109). Catalysed by arginine N-succinyltransferase: BSY18_1886.
Step 2: N2-Succinyl-L-arginine <=> N2-Succinyl-L-ornithine. N2-Succinyl-L-arginine + 2 H2O <=> N2-Succinyl-L-ornithine + CO2 + 2 Ammonia (R04189, EC 3.5.3.23). Catalysed by succinylarginine dihydrolase: BSY18_1887.
Step 3: N2-Succinyl-L-ornithine <=> N-Succinyl-L-glutamate 5-semialdehyde. Reaction R04217. No gene is listed for this step.
Step 4: N-Succinyl-L-glutamate 5-semialdehyde <=> N-Succinyl-L-glutamate. N-Succinyl-L-glutamate 5-semialdehyde + NAD+ + H2O <=> N-Succinyl-L-glutamate + NADH + H+ (R05049, EC 1.2.1.71). Catalysed by succinylglutamic semialdehyde dehydrogenase: astD (BSY18_2199).
Step 5: N-Succinyl-L-glutamate <=> L-Glutamate. Reaction R00411. No gene is listed for this step.

Hydroxyproline degradation, trans-4-hydroxy-L-proline => 2-oxoglutarate (module M00948, partly present)
Step 1: Hydroxyproline <=> cis-4-Hydroxy-D-proline (R03296, EC 5.1.1.8). Catalysed by 4-hydroxyproline epimerase: BSY18_2025.
Step 2: cis-4-Hydroxy-D-proline <=> 1-Pyrroline-4-hydroxy-2-carboxylate. Reaction R11428. No gene is listed for this step.
Step 3: 1-Pyrroline-4-hydroxy-2-carboxylate <=> 2,5-Dioxopentanoate. 1-Pyrroline-4-hydroxy-2-carboxylate + H2O <=> 2,5-Dioxopentanoate + Ammonia (R02280, EC 3.5.4.22). Catalysed by 1-pyrroline-4-hydroxy-2-carboxylate deaminase: BSY18_2026, BSY18_674.
Step 4: 2,5-Dioxopentanoate <=> 2-Oxoglutarate. 2,5-Dioxopentanoate + NADP+ + H2O <=> 2-Oxoglutarate + NADPH + H+ (R00264, EC 1.2.1.26, 1.2.1.3). Catalysed by aldehyde dehydrogenase (NAD+): BSY18_2500, BSY18_3661, BSY18_760, BSY18_798; 2,5-dioxopentanoate dehydrogenase: BSY18_1356, BSY18_2021.

Guanine ribonucleotide degradation, GMP => Urate (module M00959, partly present)
Step 1: GMP <=> Guanosine. GMP + H2O <=> Guanosine + Orthophosphate (R01227, EC 3.1.3.5). Catalysed by 5'/3'-nucleotidase: surE.
Step 2: Guanosine <=> Guanine. Guanosine + Orthophosphate <=> Guanine + alpha-D-Ribose 1-phosphate (R02147, EC 2.4.2.1). Catalysed by purine-nucleoside/S-methyl-5'-thioadenosine phosphorylase / adenosine deaminase: BSY18_2618.
Step 3: Guanine <=> Xanthine. Reaction R01676. No gene is listed for this step.
Step 4: Xanthine <=> Urate. Reaction R02103 (BSY18_640, BSY18_641, BSY18_642), as in step 7 of module M00958.

Thiamine salvage pathway, HMP/HET => TMP (module M00899, partly present)
Step 1: 5-(2-Hydroxyethyl)-4-methylthiazole <=> 4-Methyl-5-(2-phosphooxyethyl)thiazole. Reaction R04448. No gene is listed for this step.
Step 2: New starting compound: 4-Amino-5-hydroxymethyl-2-methylpyrimidine <=> 4-Amino-2-methyl-5-(phosphooxymethyl)pyrimidine. ATP + 4-Amino-5-hydroxymethyl-2-methylpyrimidine <=> ADP + 4-Amino-2-methyl-5-(phosphooxymethyl)pyrimidine (R03471, EC 2.7.1.49). Catalysed by hydroxymethylpyrimidine/phosphomethylpyrimidine kinase: thiD.
Step 3: 4-Amino-2-methyl-5-(phosphooxymethyl)pyrimidine <=> 4-Amino-5-hydroxymethyl-2-methylpyrimidine diphosphate. Reaction R04509 (thiD), as in step 7 of module M00127.
Step 4: 4-Amino-5-hydroxymethyl-2-methylpyrimidine diphosphate + 4-Methyl-5-(2-phosphooxyethyl)thiazole <=> Thiamin monophosphate. 4-Amino-5-hydroxymethyl-2-methylpyrimidine diphosphate + 4-Methyl-5-(2-phosphooxyethyl)thiazole <=> Diphosphate + Thiamin monophosphate (R03223, EC 2.5.1.3). Catalysed by thiamine-phosphate pyrophosphorylase: BSY18_2177, thiE.

Okenone biosynthesis, bacteria, lycopene => okenone (module M01043, partly present)
Step 1: Lycopene <=> gamma-Carotene. Reaction R05341 (crtY), as in step 1 of module M01045.
Step 2: gamma-Carotene <=> 1'-Hydroxy-gamma-carotene. gamma-Carotene + H2O <=> 1'-Hydroxy-gamma-carotene (R07516, EC 4.2.1.131). Catalysed by carotenoid 1,2-hydratase: BSY18_2719.
Step 3: 1'-Hydroxy-gamma-carotene <=> 1'-Hydroxy-1',2'-dihydro-beta,psi-caroten-4'-one. Reaction R12752. No gene is listed for this step.
Step 4: 1'-Hydroxy-1',2'-dihydro-beta,psi-caroten-4'-one <=> Thiothece-474. 1'-Hydroxy-1',2'-dihydro-beta,psi-caroten-4'-one + S-Adenosyl-L-methionine <=> Thiothece-474 + S-Adenosyl-L-homocysteine (R12753, EC 2.1.1.210). Catalysed by demethylspheroidene O-methyltransferase: BSY18_3553.
Step 5: Thiothece-474 <=> Okenone. Reaction R07849. No gene is listed for this step.

C10-C20 isoprenoid biosynthesis, bacteria (module M00364, partly present)
Step 1: Dimethylallyl diphosphate + Isopentenyl diphosphate <=> Geranyl diphosphate. Dimethylallyl diphosphate + Isopentenyl diphosphate <=> Diphosphate + Geranyl diphosphate (R01658, EC 2.5.1.1). Catalysed by farnesyl diphosphate synthase: BSY18_2072.
Step 2: Geranyl diphosphate + Isopentenyl diphosphate <=> trans,trans-Farnesyl diphosphate. Geranyl diphosphate + Isopentenyl diphosphate <=> Diphosphate + trans,trans-Farnesyl diphosphate (R02003, EC 2.5.1.10). Catalysed by farnesyl diphosphate synthase: BSY18_2072.
Step 3: trans,trans-Farnesyl diphosphate + Isopentenyl diphosphate <=> Geranylgeranyl diphosphate. Reaction R02061. No gene is listed for this step.

Methionine degradation (module M00035, partly present)
Step 1: L-Methionine <=> S-Adenosyl-L-methionine. Orthophosphate + Diphosphate + S-Adenosyl-L-methionine <=> ATP + L-Methionine + H2O (R00177, EC 2.5.1.6). Catalysed by S-adenosylmethionine synthetase: metK (BSY18_2763).
Step 2: S-Adenosyl-L-methionine <=> S-Adenosyl-L-homocysteine. Reaction R04858. No gene is listed for this step.
Step 3: S-Adenosyl-L-homocysteine <=> L-Homocysteine. S-Adenosyl-L-homocysteine + H2O <=> Adenosine + L-Homocysteine (R00192, EC 3.13.2.1). Catalysed by adenosylhomocysteinase: ahcY (BSY18_1300).
Step 4: L-Serine + L-Homocysteine <=> L-Cystathionine. Reaction R01290. No gene is listed for this step.

GABA biosynthesis, eukaryotes, putrescine => GABA (module M00135, partly present)
Step 1: Putrescine <=> N-Acetylputrescine. Reaction R01156. No gene is listed for this step.
Step 2: N-Acetylputrescine <=> N4-Acetylaminobutanal. N-Acetylputrescine + H2O + Oxygen <=> N4-Acetylaminobutanal + Ammonia + Hydrogen peroxide (R04025, EC 1.4.3.4). Catalysed by monoamine oxidase: BSY18_1482, BSY18_2914.
Step 3: N4-Acetylaminobutanal <=> 4-Acetamidobutanoate. N4-Acetylaminobutanal + NAD+ + H2O <=> 4-Acetamidobutanoate + NADH + H+ (R05050, EC 1.2.1.3). Catalysed by aldehyde dehydrogenase (NAD+): BSY18_2500, BSY18_3661, BSY18_760, BSY18_798.
Step 4: 4-Acetamidobutanoate <=> 4-Aminobutanoate. Reaction R01987. No gene is listed for this step.

Lutein biosynthesis, plants, lycopene => lutein (module M01040, partly present)
Step 1: Lycopene <=> delta-Carotene. Reaction R06963. No gene is listed for this step.
Step 2: delta-Carotene <=> alpha-Carotene (R06962, EC 5.5.1.19). Catalysed by lycopene beta-cyclase: crtY.
Step 3: alpha-Carotene <=> Zeinoxanthin. alpha-Carotene + 2 Reduced ferredoxin + H+ + Oxygen <=> Zeinoxanthin + 2 Oxidized ferredoxin + H2O (R07530, EC 1.14.15.24). Catalysed by beta-carotene 3-hydroxylase: BSY18_170.
Step 4: Zeinoxanthin <=> Lutein. Reaction R07531. No gene is listed for this step.

UDP-MurNAc biosynthesis, anhMurNAc => UDP-MurNAc (module M00996, partly present)
Step 1: 1,6-Anhydro-N-acetyl-beta-muramate <=> N-Acetylmuramic acid 6-phosphate. Reaction R12755. No gene is listed for this step.
Step 2: N-Acetylmuramic acid 6-phosphate <=> N-Acetylmuramate. Reaction R11785. No gene is listed for this step.
